One subsystem of AGORA2 Enterococcus faecium E0688, a genome-scale metabolic model of Enterococcus faecium E0688, version 2.01: 12 reactions and 5 genes.

1. 1-deoxy-D-xylulose 5-phosphate synthase, EC 4.1.3.37
   Glyceraldehyde 3-phosphate + proton + Pyruvate => Carbon dioxide + 1-deoxy-D-xylulose 5-phosphate  (cytosol)
   Genes: 1138887.3.213.peg

2. 1-deoxy-D-xylulose reductoisomerase, EC 1.1.1.267
   1-deoxy-D-xylulose 5-phosphate + proton + Nicotinamide adenine dinucleotide phosphate - reduced => 2-C-methyl-D-erythritol 4-phosphate + Nicotinamide adenine dinucleotide phosphate  (cytosol)

3. 2-C-methyl-D-erythritol 4-phosphate cytidylyltransferase, EC 2.7.7.60
   2-C-methyl-D-erythritol 4-phosphate + CTP + proton => 4-(cytidine 5-diphospho)-2-C-methyl-D-erythritol + Diphosphate  (cytosol)
   Genes: OGM_RS09775

4. 4-(cytidine 5-diphospho)-2-C-methyl-D-erythritol kinase, EC 2.7.1.148
   4-(cytidine 5-diphospho)-2-C-methyl-D-erythritol + ATP => 2-phospho-4-(cytidine 5-diphospho)-2-C-methyl-D-erythritol + ADP + proton  (cytosol)
   Genes: OGM_RS14295

5. 2-C-methyl-D-erythritol 2,4-cyclodiphosphate synthase, EC 4.6.1.12
   2-phospho-4-(cytidine 5-diphospho)-2-C-methyl-D-erythritol => 2-C-methyl-D-erythritol 2,4-cyclodiphosphate + CMP  (cytosol)

6. 2C-methyl-D-erythritol 2,4 cyclodiphosphate dehydratase, EC 1.17.7.1
   2-C-methyl-D-erythritol 2,4-cyclodiphosphate + Nicotinamide adenine dinucleotide - reduced => 1-hydroxy-2-methyl-2-(E)-butenyl 4-diphosphate + Water + Nicotinamide adenine dinucleotide  (cytosol)

7. 1-hydroxy-2-methyl-2-(E)-butenyl 4-diphosphate reductase (dmpp), EC 1.17.1.2
   1-hydroxy-2-methyl-2-(E)-butenyl 4-diphosphate + proton + Nicotinamide adenine dinucleotide - reduced => Dimethylallyl diphosphate + Water + Nicotinamide adenine dinucleotide  (cytosol)

8. geranylgeranyltranstransferase, EC 2.5.1.81
   2-trans,6-trans,10-trans-geranylgeranyl diphosphate(3-) + Isopentenyl diphosphate => all-trans-Pentaprenyl diphosphate + Diphosphate  (cytosol)
   Genes: OGM_RS14715 or OGM_RS14720

9. trans-pentaprenyltranstransferase, EC 2.5.1.90
   Isopentenyl diphosphate + all-trans-Pentaprenyl diphosphate => all-trans-Hexaprenyl diphosphate + Diphosphate  (cytosol)
   Genes: OGM_RS14715 or OGM_RS14720

10. trans-hexaprenyltranstransferase, EC 2.5.1.30
   all-trans-Hexaprenyl diphosphate + Isopentenyl diphosphate => all-trans-Heptaprenyl diphosphate + Diphosphate  (cytosol)
   Genes: OGM_RS14715 and OGM_RS14720

11. all-trans-Heptaprenyltransferase, EC 2.5.1.90
   all-trans-Heptaprenyl diphosphate + Isopentenyl diphosphate => all-trans-Octaprenyl diphosphate + Diphosphate  (cytosol)

12. prenyl transferase, EC 2.5.1.30
   Farnesyl diphosphate + 4 Isopentenyl diphosphate => all-trans-Heptaprenyl diphosphate + 4 Diphosphate  (cytosol)

Subsystem: Terpenoid backbone biosynthesis